One subsystem of AGORA2 Blautia nov ERR2230152, a genome-scale metabolic model of Blautia nov ERR2230152, version 2.01: 23 reactions and 21 genes.

1. Carbamoyl-Phosphate Synthase (Glutamine-Hydrolysing), EC 6.3.5.5
   2 ATP + L-glutamine + H2O + Bicarbonate -> 2 ADP + Carbamoyl phosphate + L-glutamate + 2 H+ + phosphate  (cytosol)
   Genes: ERR2230152.contigs.RAST.CDS.9 and ERR2230152.contigs.RAST.CDS.8
   Rhea 18636; KEGG R00575; MetaNetX MNXR96485

2. aspartate carbamoyltransferase, EC 2.1.3.2
   L-aspartate + Carbamoyl phosphate -> N-Carbamoyl-L-aspartate + H+ + phosphate  (cytosol)
   Genes: (ERR2230152.contigs.RAST.CDS.1623 or ERR2230152.contigs.RAST.CDS.1524) or (ERR2230152.contigs.RAST.CDS.1624 or ERR2230152.contigs.RAST.CDS.1525)
   Rhea 20016; KEGG R01397; MetaNetX MNXR96080

3. Dihydroorotase, EC 3.5.2.3
   (S)-dihydroorotate + H2O <-> N-Carbamoyl-L-aspartate + H+  (cytosol)
   Genes: ERR2230152.contigs.RAST.CDS.1929
   Rhea 24299; KEGG R01993; MetaNetX MNXR97428

4. CTP Synthase (Glutamine), EC 6.3.4.2
   ATP + L-glutamine + H2O + UTP -> ADP + CTP + L-glutamate + 2 H+ + phosphate  (cytosol)
   Genes: ERR2230152.contigs.RAST.CDS.1464
   Rhea 26429; KEGG R00573; MetaNetX MNXR96945

5. dihydoorotic acid dehydrogenase (quinone8), EC 1.3.5.2
   (S)-dihydroorotate + Ubiquinone-8 -> Orotate + Ubiquinol-8  (cytosol)
   Genes: ERR2230152.contigs.RAST.CDS.1927 and ERR2230152.contigs.RAST.CDS.1926
   MetaNetX MNXR68704

6. Orotidine-5-phosphate pyrophosphate phosphoribosyltransferase, EC 2.4.2.10
   Orotate + 5-Phospho-alpha-D-ribose 1-diphosphate -> Orotidine 5-phosphate + Diphosphate  (cytosol)
   Genes: ERR2230152.contigs.RAST.CDS.1925
   MetaNetX MNXR69599

7. Orotidine-5-Phosphate Decarboxylase, EC 4.1.1.23
   H+ + Orotidine 5-phosphate -> CO2 + UMP  (cytosol)
   Genes: ERR2230152.contigs.RAST.CDS.1928
   Rhea 11599; KEGG R00965; MetaNetX MNXR102190

8. dihydroorotic acid (menaquinone-8), EC 1.3.5.2
   (S)-dihydroorotate + Menaquinone 8 -> Menaquinol 8 + Orotate  (cytosol)
   Genes: ERR2230152.contigs.RAST.CDS.1926 and ERR2230152.contigs.RAST.CDS.1927
   MetaNetX MNXR26702

9. Uridine Kinase (ATP:Uridine), EC 2.7.1.213, 2.7.1.48
   ATP + Uridine -> ADP + H+ + UMP  (cytosol)
   Genes: ERR2230152.contigs.RAST.CDS.1562 or ERR2230152.contigs.RAST.CDS.1626
   KEGG R00964; MetaNetX MNXR105162

10. cytidine kinase (dCTP:Cytidine), EC 2.7.1.48
   Cytidine + dCTP -> CMP + dCDP + H+  (cytosol)
   Genes: ERR2230152.contigs.RAST.CDS.1562
   MetaNetX MNXR73903

11. cytidine kinase (dUTP:Cytidine), EC 2.7.1.48
   Cytidine + dUTP -> CMP + dUDP + H+  (cytosol)
   Genes: ERR2230152.contigs.RAST.CDS.1562
   MetaNetX MNXR73904

12. cytidine kinase (dATP:Cytidine), EC 2.7.1.48
   Cytidine + dATP -> CMP + dADP + H+  (cytosol)
   Genes: ERR2230152.contigs.RAST.CDS.1562
   MetaNetX MNXR59265

13. cytidine kinase (dGTP:Cytidine), EC 2.7.1.48
   Cytidine + dGTP -> CMP + dGDP + H+  (cytosol)
   Genes: ERR2230152.contigs.RAST.CDS.1562
   MetaNetX MNXR73843

14. cytidine kinase (dTTP:Cytidine), EC 2.7.1.48
   Cytidine + dTTP -> CMP + dTDP + H+  (cytosol)
   Genes: ERR2230152.contigs.RAST.CDS.1562
   MetaNetX MNXR73844

15. uridine kinase (GTP:Uridine), EC 2.7.1.48
   GTP + Uridine -> GDP + H+ + UMP  (cytosol)
   Genes: ERR2230152.contigs.RAST.CDS.1562 or ERR2230152.contigs.RAST.CDS.1626
   KEGG R00968; MetaNetX MNXR105163

16. uridine kinase (ITP:Uridine), EC 2.7.1.48
   ITP(3-) + Uridine -> H+ + IDP(3-) + UMP  (cytosol)
   Genes: ERR2230152.contigs.RAST.CDS.1562 or ERR2230152.contigs.RAST.CDS.1626
   KEGG R00970; MetaNetX MNXR105164

17. uridine kinase (UTP:Uridine), EC 2.7.1.48
   Uridine + UTP -> H+ + UDP + UMP  (cytosol)
   Genes: ERR2230152.contigs.RAST.CDS.1562
   MetaNetX MNXR73712

18. uridine kinase (dCTP:Uridine), EC 2.7.1.48
   dCTP + Uridine -> dCDP + H+ + UMP  (cytosol)
   Genes: ERR2230152.contigs.RAST.CDS.1562
   MetaNetX MNXR73895

19. uridine kinase (dUTP:Uridine), EC 2.7.1.48
   dUTP + Uridine -> dUDP + H+ + UMP  (cytosol)
   Genes: ERR2230152.contigs.RAST.CDS.1562
   MetaNetX MNXR73896

20. uridine kinase (dATP:Uridine), EC 2.7.1.48
   dATP + Uridine -> dADP + H+ + UMP  (cytosol)
   Genes: ERR2230152.contigs.RAST.CDS.1562
   MetaNetX MNXR59266

21. uridine kinase (dGTP:Uridine), EC 2.7.1.48
   dGTP + Uridine -> dGDP + H+ + UMP  (cytosol)
   Genes: ERR2230152.contigs.RAST.CDS.1562
   MetaNetX MNXR73814

22. uridine kinase (dTTP:Uridine), EC 2.7.1.48
   dTTP + Uridine -> dTDP + H+ + UMP  (cytosol)
   Genes: ERR2230152.contigs.RAST.CDS.1562
   MetaNetX MNXR73845

23. yUMP synthetase, EC 4.2.1.70
   alpha-D-Ribose 5-phosphate + uracil <-> H2O + Pseudouridine 5-phosphate  (cytosol)
   Genes: (ERR2230152.contigs.RAST.CDS.1605 and ERR2230152.contigs.RAST.CDS.215) or (unknown gene and ERR2230152.contigs.RAST.CDS.295 and ERR2230152.contigs.RAST.CDS.2854 and (ERR2230152.contigs.RAST.CDS.711 or ERR2230152.contigs.RAST.CDS.3001 or ERR2230152.contigs.RAST.CDS.1127) and unknown genes
   MetaNetX MNXR70083

Genes: ERR2230152.contigs.RAST.CDS.1623, ERR2230152.contigs.RAST.CDS.1524, ERR2230152.contigs.RAST.CDS.1624, ERR2230152.contigs.RAST.CDS.1525, ERR2230152.contigs.RAST.CDS.9, ERR2230152.contigs.RAST.CDS.8, ERR2230152.contigs.RAST.CDS.1464, ERR2230152.contigs.RAST.CDS.1927, ERR2230152.contigs.RAST.CDS.1926, ERR2230152.contigs.RAST.CDS.1929, ERR2230152.contigs.RAST.CDS.1928, ERR2230152.contigs.RAST.CDS.1925, ERR2230152.contigs.RAST.CDS.1562, ERR2230152.contigs.RAST.CDS.1626, ERR2230152.contigs.RAST.CDS.1605, ERR2230152.contigs.RAST.CDS.215, ERR2230152.contigs.RAST.CDS.295, ERR2230152.contigs.RAST.CDS.2854, ERR2230152.contigs.RAST.CDS.711, ERR2230152.contigs.RAST.CDS.3001, ERR2230152.contigs.RAST.CDS.1127

Subsystem: Pyrimidine synthesis